Chloroalkane and chloroalkene degradation in Dickeya dadantii (strain Ech703)
Subsystem of Path2Models BMID000000141100, a genome-scale metabolic model of Dickeya dadantii (strain Ech703). It holds 4 reactions and 12 genes.
The model assigns no subsystems; reactions are grouped by the KEGG pathway of their KEGG reaction, so a group may be only a fragment of its pathway. Arrows are two-way because the pipeline did not curate directions.

1. reduced ferredoxin:acetylene oxidoreductase (ATP-hydrolysing) (MNXR10316_i), EC 1.18.6.1
   2 H(+) + reduced ferredoxin + H2O + ATP + acetylene ⇌ oxidized ferredoxin + ADP + phosphate + ethene  (intracellular)
   Genes: Dd703_0491 or Dd703_0492 or Dd703_0493 or Dd703_0506 or Dd703_2610 or Dd703_2611 or Dd703_2612 or Dd703_2613
   KEGG R05496

2. trans-3-Chloro-2-propene-1-ol:NAD+ oxidoreductase (MNXR15972_i), EC 1.1.1.1
   H(+) + NADH(2-) + trans-3-Chloroallyl aldehyde ⇌ 3-chloroprop-2-en-1-ol + NAD(+)  (intracellular)
   Genes: Dd703_1776 or Dd703_1955 or Dd703_2311
   KEGG R05233

3. cis-3-chloro-2-propene-1-ol:NAD+ oxidoreductase (MNXR15973_i), EC 1.1.1.1
   H(+) + NADH(2-) + cis-3-Chloroallyl aldehyde ⇌ cis-3-chloroprop-2-en-1-ol + NAD(+)  (intracellular)
   Genes: Dd703_1776 or Dd703_1955 or Dd703_2311
   KEGG R05234

4. Chloroacetic acid halidohydrolase (MNXR9912_i), EC 3.8.1.10, 3.8.1.2, 3.8.1.3, 3.8.1.9
   H(+) + glycolate + Cl(-) ⇌ chloroacetate + H2O  (intracellular)
   Genes: MetaCyc_GHJU_2228_MONOMER
   KEGG R05287

Genes: Dd703_0491, Dd703_0492, Dd703_0493, Dd703_0506, Dd703_2610, Dd703_2611, Dd703_2612, Dd703_2613, Dd703_1776, Dd703_1955, Dd703_2311, MetaCyc_GHJU_2228_MONOMER